Retinol metabolism in Lacticaseibacillus casei 32G
Subsystem of Lactobacillus casei 32G (Tjmoutinho/Lactobacillus), a genome-scale metabolic model of Lacticaseibacillus casei 32G. It holds 4 reactions and 3 genes.
The model file names no subsystems; reactions are grouped by the subsystem or pathway that their identifiers have in BiGG, VMH, KEGG or MetaCyc, so a group may be only a fragment of its pathway.

- Palmitoyl-CoA + Retinol <=> CoA + Retinol palmitate in the cytosol. Palmitoyl-CoA:retinol O-acyltransferase (EC 2.3.1.76), encoded by 1051652_._3_._peg_._1088.
- Retinol + Acyl-CoA <=> CoA + H+ + Retinyl ester in the cytosol. Acyl-CoA:retinol O-acyltransferase (EC 2.3.1.76), encoded by 1051652_._3_._peg_._1088.
- NAD + Retinol <=> NADH + H+ + Retinal in the cytosol. Retinol:NAD+ oxidoreductase (EC 1.1.1.1, 1.1.1.105), encoded by 1051652_._3_._peg_._2429 or 1051652_._3_._peg_._875.
- Palmitoyl-CoA + 11-cis-Retinol <=> CoA + 11-cis-Retinyl palmitate in the cytosol. Palmitoyl-CoA:retinol O-acyltransferase (EC 2.3.1.76), encoded by 1051652_._3_._peg_._1088.